Reactions with no subsystem in an organism or community that the file does not name (part 2 of 9)
Subsystem of Model Exported from COBRA Toolbox (pwendering/COMMIT), a genome-scale metabolic model of an organism or community that the file does not name. It holds 1986 reactions and 1005 genes.

211. MNXR97007_c
   O-Acetyl-L-serine + hydrogen sulfide <=> H+ + Acetate + L-Cysteine  (cytosol)
   Genes: Soil745|Soil745.peg.396 or Soil745|Soil745.peg.4945

212. MNXR95415_c
   Thiosulfate + O-Acetyl-L-serine <=> H+ + S-Sulfo-L-cysteine + Acetate  (cytosol)
   Genes: Soil745|Soil745.peg.3562 or Soil745|Soil745.peg.4945 or Soil745|Soil745.peg.396

213. MNXR104299_c
   S-Sulfo-L-cysteine + 2 Reduced glutathione => H+ + Sulfite + Oxidized glutathione + L-Cysteine  (cytosol)

214. MNXR104963_c
   Thiosulfate + 2 Reduced glutathione <=> Sulfite + Oxidized glutathione + Hydrogen sulfide  (cytosol)

215. MNXR135077_c
   3 H2O + Hydrogen sulfide + 3 Oxidized ferredoxin <=> 6 H+ + Sulfite + 3 Reduced ferredoxin  (cytosol)
   Genes: Soil745|Soil745.peg.1638

216. MNXR104650_c
   5 H+ + 3 Sulfite + 3 NADPH => 3 H2O + 3 NADP+ + hydrogen sulfide  (cytosol)
   Genes: Soil745|Soil745.peg.1906 or Soil745|Soil745.peg.1907

217. MNXR121322_c
   H+ + 3 Sulfite + an electron-transfer quinone + hydrogen sulfide <=> Thiosulfate + an electron-transfer quinol  (cytosol)
   Genes: Soil745|Soil745.peg.4257

218. MNXR116791_c
   Nitrate + an electron-transfer quinol => Nitrite + H2O + an electron-transfer quinone  (cytosol)
   Genes: Soil745|Soil745.peg.1731

219. MNXR101983_c
   8 H+ + Nitrite + 6 Reduced ferredoxin => Ammonium + 2 H2O + 6 Oxidized ferredoxin  (cytosol)
   Genes: Soil745|Soil745.peg.1638

220. MNXR99609_c
   H+ + NADP+ + 2 Reduced ferredoxin <=> NADPH + 2 Oxidized ferredoxin  (cytosol)
   Genes: Soil745|Soil745.peg.1018

221. MNXR99642_c
   NADP+ + Reduced ferredoxin <=> H+ + NADPH + Oxidized ferredoxin  (cytosol)

222. MNXR102196_c
   H+ + CoA + 2-Oxoglutarate + Oxidized ferredoxin => CO2 + Succinyl-CoA + Reduced ferredoxin  (cytosol)
   Genes: Soil745|Soil745.peg.2751 and Soil745|Soil745.peg.2752

223. MNXR109914_c
   2 H+ + 1-hydroxy-2-methyl-2-(E)-butenyl 4-diphosphate + 4 Reduced ferredoxin => H2O + Isopentenyl diphosphate + 4 Oxidized ferredoxin  (cytosol)
   Genes: Soil745|Soil745.peg.3494

224. MNXR106859_c
   CoA + 2-Oxoglutarate + 4 Oxidized ferredoxin <=> H+ + CO2 + Succinyl-CoA + 4 Reduced ferredoxin  (cytosol)
   Genes: Soil745|Soil745.peg.2751 or Soil745|Soil745.peg.2752

225. MNXR111778_c
   2 H+ + 1-hydroxy-2-methyl-2-(E)-butenyl 4-diphosphate + 4 Reduced ferredoxin => Dimethylallyl diphosphate + H2O + 4 Oxidized ferredoxin  (cytosol)
   Genes: Soil745|Soil745.peg.3494

226. MNXR97512_c
   Dimethylallyl diphosphate + Isopentenyl diphosphate => Geranyl diphosphate + Diphosphate  (cytosol)
   Genes: Soil745|Soil745.peg.3410

227. MNXR99634_c
   Geranyl diphosphate + Isopentenyl diphosphate => Diphosphate + Farnesyl diphosphate  (cytosol)
   Genes: Soil745|Soil745.peg.3410

228. MNXR102153_c
   Farnesyl diphosphate + 5 Isopentenyl diphosphate => 5 Diphosphate + All-trans-Octaprenyl diphosphate  (cytosol)

229. MNXR139535_c
   H2O + Farnesyl diphosphate + Heme <=> H+ + Diphosphate + hemeO  (cytosol)
   Genes: Soil745|Soil745.peg.2938

230. MNXR115959_c
   H2O + Protoheme + Farnesyl diphosphate => Diphosphate + hemeO  (cytosol)
   Genes: Soil745|Soil745.peg.2938

231. MNXR110252_c
   Farnesyl diphosphate + 8 Isopentenyl diphosphate => 8 Diphosphate + Bactoprenyl diphosphate  (cytosol)
   Genes: Soil745|Soil745.peg.2800

232. MNXR134586_c
   H2O + Bactoprenyl diphosphate => 2 H+ + Undecaprenyl phosphate + Phosphate  (cytosol)
   Genes: Soil745|Soil745.peg.1357 or Soil745|Soil745.peg.2183

233. MNXR102373_c
   UDP-N-acetylmuramoyl-L-alanyl-D-glutamyl-meso-2,6-diaminopimeloyl-D-alanyl-D-alanine + Undecaprenyl phosphate => Undecaprenyl-diphospho-N-acetylmuramoyl-L-alanyl-D-glutamyl-meso-2,6-diaminopimeloyl-D-alanyl-D-alanine + UMP  (cytosol)
   Genes: Soil745|Soil745.peg.2900

234. MNXR105037_c
   Undecaprenyl-diphospho-N-acetylmuramoyl-L-alanyl-D-glutamyl-meso-2,6-diaminopimeloyl-D-alanyl-D-alanine + UDP-N-acetyl-D-glucosamine => H+ + UDP + Undecaprenyl-diphospho-N-acetylmuramoyl-(N-acetylglucosamine)-L-ala-D-glu-meso-2,6-diaminopimeloyl-D-ala-D-ala  (cytosol)
   Genes: Soil745|Soil745.peg.1352 or Soil745|Soil745.peg.3928

235. BIOMASS_Reaction
   0.00650293 Fe2+ + 0.214074 L-Proline + 0.000557809 CoA + 0.139553 UTP + 0.00504062 Calcium + 0.0917461 L-Histidine + 0.436303 L-Leucine + 0.245675 L-Threonine + 0.233442 L-Asparagine + 0.000330231 Zinc + 0.000215957 S-Adenosyl-L-methionine + 0.000215957 Pyridoxal 5'-phosphate + 0.000215957 5,10-Methylenetetrahydrofolate + 0.00756142 Fe3+ + 0.409798 L-Valine + 47.0666 H2O + 9.68419e-05 Menaquinol 8 + 0.000669178 Mn2+ + 0.281354 L-Isoleucine + 0.000215957 10-Formyltetrahydrofolate + 0.000215957 Thiamine diphosphate + 0.000215957 Riboflavin + 0.0253397 DATP + 0.59329 Glycine + 52.4155 ATP + 0.497466 L-Alanine + 0.000215957 FAD + 0.0261638 DGTP + 0.0261638 DCTP + 0.254849 L-Glutamine + 0.0253397 DTTP + 0.233442 L-Aspartate + 0.00504062 Chloride + 0.000432883 NADP+ + 0.208303 GTP + 0.208977 L-Serine + 0.0886878 L-Cysteine + 0.004201 Sulfate + 0.148832 L-Methionine + 0.129292 CTP + 0.000686609 Cu2+ + 0.00840103 Magnesium + 0.286451 L-Arginine + 0.133541 L-Tyrosine + 0.332324 L-Lysine + 0.000215957 5,6,7,8-Tetrahydrofolate + 0.00177318 NAD+ + 0.254849 L-Glutamate + 9.68419e-05 Co2+ + 0.0550478 L-Tryptophan + 0.189029 Potassium + 0.179414 L-Phenylalanine + 0.0968419 Undecaprenyl-diphospho-N-acetylmuramoyl-(N-acetylglucosamine)-L-ala-D-glu-meso-2,6-diaminopimeloyl-D-ala-D-ala => 52.2462 H+ + 0.749462 Diphosphate + 52.2462 ADP + 52.242 Phosphate + Biomass  (cytosol)

236. MNXR102032_c
   H2O + UMP => Uridine + Phosphate  (cytosol)
   Genes: Soil745|Soil745.peg.2170 or Soil745|Soil745.peg.2258 or Soil745|Soil745.peg.92

237. MNXR103377_c
   Uridine + Phosphate <=> Uracil + Alpha-D-Ribose 1-phosphate  (cytosol)
   Genes: Soil745|Soil745.peg.3345

238. MNXR97814_c
   NADP+ + 5,6-dihydrouracil <=> H+ + Uracil + NADPH  (cytosol)
   Genes: Soil745|Soil745.peg.4645

239. MNXR138258_c
   Deoxyuridine + Phosphate <=> Uracil + 2-Deoxy-D-ribose 1-phosphate  (cytosol)
   Genes: Soil745|Soil745.peg.3345

240. MNXR138715_c
   2-Deoxy-D-ribose 1-phosphate <=> 2-Deoxy-D-ribose 5-phosphate  (cytosol)
   Genes: Soil745|Soil745.peg.3347

241. MNXR97787_c
   2-Deoxy-D-ribose 5-phosphate => Glyceraldehyde 3-phosphate + Acetaldehyde  (cytosol)
   Genes: Soil745|Soil745.peg.3523

242. MNXR97831_c
   H+ + Pyruvate + Glyceraldehyde 3-phosphate => CO2 + 1-deoxy-D-xylulose 5-phosphate  (cytosol)
   Genes: Soil745|Soil745.peg.3409

243. MNXR97830_c
   H+ + NADPH + 1-deoxy-D-xylulose 5-phosphate => 2-C-methyl-D-erythritol 4-phosphate + NADP+  (cytosol)
   Genes: Soil745|Soil745.peg.2798

244. MNXR96807_c
   H+ + 2-C-methyl-D-erythritol 4-phosphate + CTP => Diphosphate + 4-(cytidine 5'-diphospho)-2-C-methyl-D-erythritol  (cytosol)
   Genes: Soil745|Soil745.peg.4824

245. MNXR96558_c
   4-(cytidine 5'-diphospho)-2-C-methyl-D-erythritol + ATP => H+ + 2-phospho-4-(cytidine 5'-diphospho)-2-C-methyl-D-erythritol + ADP  (cytosol)
   Genes: Soil745|Soil745.peg.4912

246. MNXR101424_c
   2-phospho-4-(cytidine 5'-diphospho)-2-C-methyl-D-erythritol => 2-C-methyl-D-erythritol 2,4-cyclodiphosphate + CMP  (cytosol)
   Genes: Soil745|Soil745.peg.4825

247. MNXR101448_c
   NADH + 2-C-methyl-D-erythritol 2,4-cyclodiphosphate => H2O + 1-hydroxy-2-methyl-2-(E)-butenyl 4-diphosphate + NAD+  (cytosol)
   Genes: Soil745|Soil745.peg.3484 or Soil745|Soil745.peg.3946

248. MNXR97524_c
   H+ + NADH + 1-hydroxy-2-methyl-2-(E)-butenyl 4-diphosphate => Dimethylallyl diphosphate + H2O + NAD+  (cytosol)
   Genes: Soil745|Soil745.peg.3494 or Soil745|Soil745.peg.4539

249. MNXR100796_c
   Isopentenyl diphosphate <=> Dimethylallyl diphosphate  (cytosol)
   Genes: Soil745|Soil745.peg.4540

250. MNXR100874_c
   H+ + NADH + 1-hydroxy-2-methyl-2-(E)-butenyl 4-diphosphate => H2O + NAD+ + Isopentenyl diphosphate  (cytosol)
   Genes: Soil745|Soil745.peg.3494 or Soil745|Soil745.peg.4539

251. MNXR97525_c
   H+ + NADPH + 1-hydroxy-2-methyl-2-(E)-butenyl 4-diphosphate => Dimethylallyl diphosphate + H2O + NADP+  (cytosol)
   Genes: Soil745|Soil745.peg.3494

252. MNXR100810_c
   H+ + NADPH + 1-hydroxy-2-methyl-2-(E)-butenyl 4-diphosphate => H2O + NADP+ + Isopentenyl diphosphate  (cytosol)
   Genes: Soil745|Soil745.peg.3494

253. MNXR101450_c
   H+ + 2-C-methyl-D-erythritol 2,4-cyclodiphosphate + 2 Flavodoxin reduced => 2 Flavodoxin semi oxidized + H2O + 1-hydroxy-2-methyl-2-(E)-butenyl 4-diphosphate  (cytosol)
   Genes: Soil745|Soil745.peg.309

254. MNXR99599_c
   2 Flavodoxin semi oxidized + NADPH => H+ + NADP+ + 2 Flavodoxin reduced  (cytosol)
   Genes: Soil745|Soil745.peg.309

255. MNXR104072_c
   2 H+ + ATP + 2 Flavodoxin reduced => 2 Flavodoxin semi oxidized + H2O + DATP  (cytosol)
   Genes: Soil745|Soil745.peg.309

256. MNXR103064_c
   CoA + 2 Flavodoxin semi oxidized + Pyruvate => H+ + CO2 + Acetyl-CoA + 2 Flavodoxin reduced  (cytosol)
   Genes: Soil745|Soil745.peg.309

257. MNXR100313_c
   Acetyl-CoA + Glycine <=> L-2-Amino-3-oxobutanoate + CoA  (cytosol)
   Genes: Soil745|Soil745.peg.3039 or Soil745|Soil745.peg.3169

258. MNXR100736_c
   Acetyl-CoA + L-Homoserine <=> CoA + O Acetyl L homoserine  (cytosol)
   Genes: Soil745|Soil745.peg.1278 or Soil745|Soil745.peg.2269

259. MNXR138035_c
   O Acetyl L homoserine + Hydrogen sulfide => H+ + Acetate + L-Homocysteine  (cytosol)
   Genes: Soil745|Soil745.peg.2269

260. MNXR138506_c
   S-Adenosyl-L-methionine + L-Homocysteine => H+ + S-Adenosyl-L-homocysteine + L-Methionine  (cytosol)
   Genes: Soil745|Soil745.peg.1484

261. MNXR96833_c
   S-Adenosyl-L-methionine + Cobalt precorrin 3 <=> S-Adenosyl-L-homocysteine + Cobalt precorrin 4  (cytosol)
   Genes: Soil745|Soil745.peg.4077

262. MNXR96832_c
   2 H+ + Cobalt precorrin 2 + S-Adenosyl-L-methionine <=> S-Adenosyl-L-homocysteine + Cobalt precorrin 3  (cytosol)
   Genes: Soil745|Soil745.peg.4071

263. MNXR113966_c
   4 S-Adenosyl-L-methionine + tRNA containing 6-isopentenyladenosine + Sulfur donor <=> S-Adenosyl-L-homocysteine + 5'-Deoxyadenosine + L-Methionine + 2-Methylthio-N6-dimethylallyladenine in tRNA  (cytosol)
   Genes: Soil745|Soil745.peg.2748

264. MNXR113968_c
   2 S-Adenosyl-L-methionine + 2-Thio-N6-dimethylallyladenine in tRNA <=> S-Adenosyl-L-homocysteine + 2-Methylthio-N6-dimethylallyladenine in tRNA  (cytosol)
   Genes: Soil745|Soil745.peg.2748

265. MNXR114872_c
   2 S-Adenosyl-L-methionine + Reduced acceptor + cobalt-factor III <=> S-Adenosyl-L-homocysteine + Cobalt precorrin 4 + 2 an oxidized unknown electron carrier  (cytosol)
   Genes: Soil745|Soil745.peg.4077

266. MNXR115944_c
   Glycolate + 2 an oxidized unknown electron carrier => Glyoxylate + a reduced unknown electron carrier  (cytosol)
   Genes: Soil745|Soil745.peg.710 or Soil745|Soil745.peg.711 or Soil745|Soil745.peg.1752 or Soil745|Soil745.peg.1753

267. MNXR118611_c
   cobalt-factor III + a reduced unknown electron carrier => Cobalt precorrin 3 + 2 an oxidized unknown electron carrier  (cytosol)
   Genes: Soil745|Soil745.peg.4077

268. MNXR115915_c
   D-Gluconate + 2 an oxidized unknown electron carrier => 2-Dehydro-D-gluconate + a reduced unknown electron carrier  (cytosol)
   Genes: Soil745|Soil745.peg.4160 or Soil745|Soil745.peg.4161

269. MNXR118610_c
   2 S-Adenosyl-L-methionine + cobalt-factor III + a reduced unknown electron carrier => S-Adenosyl-L-homocysteine + Cobalt precorrin 4 + 2 an oxidized unknown electron carrier  (cytosol)
   Genes: Soil745|Soil745.peg.4077

270. MNXR140226_c
   D-glucopyranose + 2 an oxidized unknown electron carrier <=> Gluconolactone + a reduced unknown electron carrier  (cytosol)
   Genes: Soil745|Soil745.peg.2542

271. MNXR107038_c
   beta D Glucose + NAD+ <=> H+ + NADH + Gluconolactone  (cytosol)
   Genes: Soil745|Soil745.peg.177 or Soil745|Soil745.peg.3214

272. MNXR107039_c
   beta D Glucose + NADP+ <=> H+ + Gluconolactone + NADPH  (cytosol)
   Genes: Soil745|Soil745.peg.3214 or Soil745|Soil745.peg.177

273. MNXR140073_c
   NAD(P)+ + D-glucopyranose <=> H+ + Gluconolactone + NAD(P)H  (cytosol)
   Genes: Soil745|Soil745.peg.177 or Soil745|Soil745.peg.3214

274. MNXR114980_c
   H2O + L-Aspartate + NAD(P)+ <=> H+ + Ammonium + Oxaloacetate + NAD(P)H  (cytosol)
   Genes: Soil745|Soil745.peg.1924

275. MNXR115916_c
   D-Gluconate + NAD(P)+ <=> H+ + 5-Dehydro-D-gluconate + NAD(P)H  (cytosol)
   Genes: Soil745|Soil745.peg.1473

276. MNXR115927_c
   H2O + L-Glutamate + NAD(P)+ <=> H+ + Ammonium + 2-Oxoglutarate + NAD(P)H  (cytosol)
   Genes: Soil745|Soil745.peg.2030

277. MNXR116087_c
   H+ + Nitrate + NAD(P)H => Nitrite + H2O + NAD(P)+  (cytosol)
   Genes: Soil745|Soil745.peg.1731

278. MNXR102062_c
   5 H+ + 3 NADH + Nitrite => Ammonium + 2 H2O + 3 NAD+  (cytosol)
   Genes: Soil745|Soil745.peg.1734 and Soil745|Soil745.peg.1735

279. MNXR102063_c
   5 H+ + Nitrite + 3 NADPH => Ammonium + 2 H2O + 3 NADP+  (cytosol)
   Genes: Soil745|Soil745.peg.1730 or Soil745|Soil745.peg.1734 or Soil745|Soil745.peg.1735

280. MNXR101964_c
   Nitrite + H2O + NAD+ <=> H+ + NADH + Nitrate  (cytosol)
   Genes: Soil745|Soil745.peg.1731

281. MNXR134590_c
   NADH + 2 NO + 2 O2 <=> H+ + 2 Nitrate + NAD+  (cytosol)
   Genes: Soil745|Soil745.peg.3068 or Soil745|Soil745.peg.2021

282. MNXR134591_c
   2 NO + 2 O2 + NADPH <=> H+ + 2 Nitrate + NADP+  (cytosol)
   Genes: Soil745|Soil745.peg.2021 or Soil745|Soil745.peg.3068

283. MNXR106690_c
   H+ + Nitrate + NADPH => Nitrite + H2O + NADP+  (cytosol)
   Genes: Soil745|Soil745.peg.1731

284. MNXR123289_c
   5 H+ + Nitrite + 3 NAD(P)H => Ammonium + 2 H2O + 3 NAD(P)+  (cytosol)
   Genes: Soil745|Soil745.peg.1730 or Soil745|Soil745.peg.1734 or Soil745|Soil745.peg.1735

285. MNXR123246_c
   Succinic semialdehyde + H2O + NAD(P)+ => 2 H+ + Succinate + NAD(P)H  (cytosol)
   Genes: Soil745|Soil745.peg.3105

286. MNXR115935_c
   H+ + Dihydroxyacetone phosphate + NAD(P)H => Glycerol 3-phosphate + NAD(P)+  (cytosol)
   Genes: Soil745|Soil745.peg.4544

287. MNXR122098_c
   Shikimate + NAD(P)+ => H+ + 3-Dehydroshikimate + NAD(P)H  (cytosol)
   Genes: Soil745|Soil745.peg.5255

288. MNXR108728_c
   H+ + (2S,4S)-4-hydroxy-2,3,4,5-tetrahydrodipicolinate + NAD(P)H => H2O + tetrahydrodipicolinate + NAD(P)+  (cytosol)
   Genes: Soil745|Soil745.peg.4577

289. MNXR118956_c
   2 D-Glucose 6-phosphate + NAD(P)+ <=> H+ + 6-phospho-D-glucono-1,5-lactone + NAD(P)H  (cytosol)
   Genes: Soil745|Soil745.peg.3376

290. MNXR116243_c
   2 Nitric oxide + 2 O2 + NAD(P)H => H+ + 2 Nitrate + NAD(P)+  (cytosol)
   Genes: Soil745|Soil745.peg.2021 or Soil745|Soil745.peg.3068

291. MNXR116187_c
   (-)-Ureidoglycolate + NAD(P)+ => H+ + N-carbamoyl-2-oxoglycine + NAD(P)H  (cytosol)
   Genes: Soil745|Soil745.peg.1553

292. MNXR117422_c
   2 a 2-oxo carboxylate + (S)-ureidoglycine <=> N-carbamoyl-2-oxoglycine + 2 an L-amino acid  (cytosol)
   Genes: Soil745|Soil745.peg.275

293. MNXR114220_c
   Glyoxylate + (S)-ureidoglycine <=> N-carbamoyl-2-oxoglycine + Glycine  (cytosol)
   Genes: Soil745|Soil745.peg.275

294. MNXR95618_c
   L-Alanine + Glyoxylate <=> Pyruvate + Glycine  (cytosol)
   Genes: Soil745|Soil745.peg.859

295. MNXR95696_c
   D-Alanine + 2-Oxoglutarate <=> Pyruvate + D-Glutamate  (cytosol)
   Genes: Soil745|Soil745.peg.831

296. MNXR95844_c
   Ammonium + Chorismate <=> H+ + Anthranilate + H2O + Pyruvate  (cytosol)
   Genes: Soil745|Soil745.peg.3795 and Soil745|Soil745.peg.3796

297. MNXR95842_c
   Anthranilate + 5-Phospho-alpha-D-ribose 1-diphosphate <=> Diphosphate + N-(5-Phospho-D-ribosyl)anthranilate  (cytosol)
   Genes: Soil745|Soil745.peg.3797

298. MNXR103156_c
   N-(5-Phospho-D-ribosyl)anthranilate => 1-(2-Carboxyphenylamino)-1-deoxy-D-ribulose 5-phosphate  (cytosol)
   Genes: Soil745|Soil745.peg.3799

299. MNXR100814_c
   H+ + 1-(2-Carboxyphenylamino)-1-deoxy-D-ribulose 5-phosphate => CO2 + H2O + C'-(3-Indolyl)-glycerol 3-phosphate  (cytosol)
   Genes: Soil745|Soil745.peg.3798

300. MNXR104343_c
   L-Serine + C'-(3-Indolyl)-glycerol 3-phosphate => H2O + Glyceraldehyde 3-phosphate + L-Tryptophan  (cytosol)
   Genes: Soil745|Soil745.peg.3800 or Soil745|Soil745.peg.3801 or (Soil745|Soil745.peg.3800 and Soil745|Soil745.peg.3801)

301. MNXR99459_c
   D-Fructose 1,6-bisphosphate <=> Glyceraldehyde 3-phosphate + Dihydroxyacetone phosphate  (cytosol)
   Genes: Soil745|Soil745.peg.106 or Soil745|Soil745.peg.2497 or Soil745|Soil745.peg.256

302. MNXR100040_c
   Glyceraldehyde 3-phosphate + NAD+ + Phosphate <=> H+ + NADH + 3-Phospho-D-glyceroyl phosphate  (cytosol)
   Genes: Soil745|Soil745.peg.2345

303. MNXR100041_c
   H+ + 3-Phospho-D-glyceroyl phosphate + NADPH => NADP+ + Glyceraldehyde 3-phosphate + Phosphate  (cytosol)
   Genes: Soil745|Soil745.peg.734

304. MNXR103011_c
   Alpha-D-Ribose 5-phosphate + L-Glutamine + Glyceraldehyde 3-phosphate => H+ + Pyridoxal 5'-phosphate + 3 H2O + L-Glutamate + Phosphate  (cytosol)

305. MNXR103368_c
   Pyridoxal 5'-phosphate + H2O => Pyridoxal + Phosphate  (cytosol)
   Genes: Soil745|Soil745.peg.1571 or Soil745|Soil745.peg.2247 or Soil745|Soil745.peg.3779 or Soil745|Soil745.peg.387 or Soil745|Soil745.peg.469

306. MNXR103361_c
   ATP + Pyridoxal => H+ + Pyridoxal 5'-phosphate + ADP  (cytosol)

307. MNXR103366_c
   Pyridoxine + NADP+ <=> H+ + Pyridoxal + NADPH  (cytosol)
   Genes: Soil745|Soil745.peg.3056

308. MNXR95904_c
   2-Oxoglutarate + 5-Aminopentanoate <=> 5-Oxopentanoate + L-Glutamate  (cytosol)

309. MNXR102248_c
   5-Oxopentanoate + H2O + NAD+ => 2 H+ + NADH + Glutarate  (cytosol)
   Genes: Soil745|Soil745.peg.307 or Soil745|Soil745.peg.3105

310. MNXR100212_c
   Glutarate + CoA + ATP => Glutaryl-CoA + ADP + Phosphate  (cytosol)

311. MNXR100293_c
   H+ + FAD + Glutaryl-CoA => CO2 + Crotonoyl-CoA + FADH2  (cytosol)

312. MNXR95302_c
   Crotonoyl-CoA + FADH2 => H+ + Butanoyl-CoA + FAD  (cytosol)
   Genes: Soil745|Soil745.peg.1893

313. MNXR115742_c
   H+ + Butanoyl-CoA + an oxidized electron-transfer flavoprotein <=> Crotonoyl-CoA + a reduced electron-transfer flavoprotein  (cytosol)
   Genes: Soil745|Soil745.peg.1781 or Soil745|Soil745.peg.1893 or Soil745|Soil745.peg.1970 or Soil745|Soil745.peg.2505 or Soil745|Soil745.peg.2506 or Soil745|Soil745.peg.3624 or Soil745|Soil745.peg.4206

314. MNXR109706_c
   H2O + Crotonoyl-CoA <=> 3-Hydroxybutanoyl-CoA  (cytosol)
   Genes: Soil745|Soil745.peg.4011 or Soil745|Soil745.peg.693 or Soil745|Soil745.peg.1888 or Soil745|Soil745.peg.286 or Soil745|Soil745.peg.3722 or Soil745|Soil745.peg.287 or Soil745|Soil745.peg.291 or Soil745|Soil745.peg.3727 or Soil745|Soil745.peg.1587

315. MNXR109694_c
   3-Hydroxybutanoyl-CoA + NADP+ <=> H+ + Acetoacetyl-CoA + NADPH  (cytosol)
   Genes: Soil745|Soil745.peg.2507

316. MNXR107256_c
   H+ + Acetoacetyl-CoA + NADPH => (3R)-3-hydroxybutanoyl-CoA + NADP+  (cytosol)
   Genes: Soil745|Soil745.peg.2840

317. MNXR108069_c
   (S)-3-Hydroxybutanoyl-CoA <=> (3R)-3-hydroxybutanoyl-CoA  (cytosol)
   Genes: Soil745|Soil745.peg.2507 or Soil745|Soil745.peg.289

318. MNXR116210_c
   H+ + cyclohexane-1-carbonyl-CoA + an oxidized electron-transfer flavoprotein <=> cyclohex-1-ene-1-carbonyl-CoA + a reduced electron-transfer flavoprotein  (cytosol)
   Genes: Soil745|Soil745.peg.2505 or Soil745|Soil745.peg.1893 or Soil745|Soil745.peg.4206 or Soil745|Soil745.peg.2506 or Soil745|Soil745.peg.3624 or Soil745|Soil745.peg.3274

319. MNXR113928_c
   cyclohexane-1-carbonyl-CoA + Electron-transferring flavoprotein <=> cyclohex-1-ene-1-carbonyl-CoA + Reduced electron-transferring flavoprotein  (cytosol)
   Genes: Soil745|Soil745.peg.2505 or Soil745|Soil745.peg.1893 or Soil745|Soil745.peg.4206 or Soil745|Soil745.peg.2506

320. MNXR139277_c
   Propanoyl-CoA + Electron-transferring flavoprotein <=> Acrylyl CoA + Reduced electron-transferring flavoprotein  (cytosol)
   Genes: Soil745|Soil745.peg.2505 or Soil745|Soil745.peg.1893 or Soil745|Soil745.peg.4206 or Soil745|Soil745.peg.2506 or Soil745|Soil745.peg.1970 or Soil745|Soil745.peg.3274 or Soil745|Soil745.peg.3717

321. MNXR113456_c
   Glutaryl-CoA + Electron-transferring flavoprotein <=> (E)-glutaconyl-CoA + Reduced electron-transferring flavoprotein  (cytosol)
   Genes: Soil745|Soil745.peg.2505 or Soil745|Soil745.peg.1893 or Soil745|Soil745.peg.4206 or Soil745|Soil745.peg.2506 or Soil745|Soil745.peg.5107 or Soil745|Soil745.peg.3624

322. MNXR107899_c
   H+ + (E)-glutaconyl-CoA => CO2 + Crotonoyl-CoA  (cytosol)
   Genes: Soil745|Soil745.peg.1887

323. MNXR109695_c
   Glutaryl-CoA + 2 an oxidized unknown electron carrier <=> Reduced acceptor + (E)-glutaconyl-CoA  (cytosol)
   Genes: Soil745|Soil745.peg.3624

324. MNXR106495_c
   Glycine + 4 an oxidized unknown electron carrier <=> H+ + CO2 + 2 Reduced acceptor + 2 hydrogen cyanide  (cytosol)
   Genes: Soil745|Soil745.peg.4054

325. MNXR106691_c
   Nitrite + H2O + 2 an oxidized unknown electron carrier <=> Nitrate + Reduced acceptor  (cytosol)
   Genes: Soil745|Soil745.peg.1731 or Soil745|Soil745.peg.4130 or Soil745|Soil745.peg.2330 or Soil745|Soil745.peg.1700 or Soil745|Soil745.peg.1730 or Soil745|Soil745.peg.1734

326. MNXR101913_c
   2 H+ + Nitrate + 4 Reduced ferredoxin => Nitrite + H2O + 4 Oxidized ferredoxin  (cytosol)
   Genes: Soil745|Soil745.peg.1731 or Soil745|Soil745.peg.4130

327. MNXR139024_c
   Nitrite + H2O + 2 Ferricytochrome c <=> 2 H+ + Nitrate + 4 Ferrocytochrome C  (cytosol)
   Genes: Soil745|Soil745.peg.1731 or Soil745|Soil745.peg.4130 or Soil745|Soil745.peg.2330 or Soil745|Soil745.peg.1700

328. MNXR138955_c
   4 H+ + O2 + 4 Ferrocytochrome C <=> 2 H2O + 4 Ferricytochrome c  (cytosol)
   Genes: Soil745|Soil745.peg.2937 or Soil745|Soil745.peg.2934 or Soil745|Soil745.peg.2936 or Soil745|Soil745.peg.2935

329. MNXR138959_c
   L-Lactate + 2 Ferricytochrome c <=> 2 H+ + Pyruvate + 2 Ferrocytochrome C  (cytosol)
   Genes: Soil745|Soil745.peg.4734

330. MNXR97394_c
   Pyruvate + L-Aspartate 4-semialdehyde => H+ + 2 H2O + 2,3-Dihydrodipicolinate  (cytosol)
   Genes: Soil745|Soil745.peg.2776 or Soil745|Soil745.peg.4591

331. MNXR138232_c
   H+ + NADPH + 2,3-Dihydrodipicolinate => NADP+ + 2,3,4,5-Tetrahydrodipicolinate  (cytosol)
   Genes: Soil745|Soil745.peg.4577

332. MNXR138858_c
   H2O + Succinyl-CoA + 2,3,4,5-Tetrahydrodipicolinate => CoA + N-Succinyl-2-L-amino-6-oxoheptanedioate  (cytosol)

333. MNXR104301_c
   N-Succinyl-LL-2,6-diaminoheptanedioate + 2-Oxoglutarate <=> N-Succinyl-2-L-amino-6-oxoheptanedioate + L-Glutamate  (cytosol)
   Genes: Soil745|Soil745.peg.3251

334. MNXR138234_c
   ATP + L-Glutamate + Dihydropteroate => H+ + 7,8-Dihydrofolate + ADP + Phosphate  (cytosol)
   Genes: Soil745|Soil745.peg.638

335. MNXR97401_c
   H+ + 7,8-Dihydrofolate + NADPH <=> NADP+ + 5,6,7,8-Tetrahydrofolate  (cytosol)
   Genes: Soil745|Soil745.peg.1102 or Soil745|Soil745.peg.1295

336. MNXR95639_c
   10-Formyltetrahydrofolate + 5-Amino-1-(5-Phospho-D-ribosyl)imidazole-4-carboxamide <=> 5-Formamido-1-(5-phospho-D-ribosyl)imidazole-4-carboxamide + 5,6,7,8-Tetrahydrofolate  (cytosol)
   Genes: Soil745|Soil745.peg.2969

337. MNXR100783_c
   5-Formamido-1-(5-phospho-D-ribosyl)imidazole-4-carboxamide => IMP + H2O  (cytosol)
   Genes: Soil745|Soil745.peg.2969

338. MNXR95495_c
   IMP + L-Aspartate + GTP => 2 H+ + GDP + N6-(1,2-Dicarboxyethyl)-AMP + Phosphate  (cytosol)
   Genes: Soil745|Soil745.peg.2632

339. MNXR95493_c
   N6-(1,2-Dicarboxyethyl)-AMP <=> AMP + Fumarate  (cytosol)
   Genes: Soil745|Soil745.peg.2960

340. MNXR108966_c
   (S)-2-[5-Amino-1-(5-phospho-D-ribosyl)imidazole-4-carboxamido]succinate <=> 5-Amino-1-(5-Phospho-D-ribosyl)imidazole-4-carboxamide + Fumarate  (cytosol)
   Genes: Soil745|Soil745.peg.2960

341. MNXR95494_c
   SAICAR <=> H+ + 5-Amino-1-(5-Phospho-D-ribosyl)imidazole-4-carboxamide + Fumarate  (cytosol)
   Genes: Soil745|Soil745.peg.2960

342. MNXR139287_c
   10-Formyltetrahydrofolate + 5-Amino-1-(5-Phospho-D-ribosyl)imidazole-4-carboxamide <=> 5-Formamido-1-(5-phospho-D-ribosyl)imidazole-4-carboxamide + Tetrahydrofolate  (cytosol)
   Genes: Soil745|Soil745.peg.2969 and Soil745|Soil745.peg.2969

343. MNXR140005_c
   5-Amino-1-(5-Phospho-D-ribosyl)imidazole-4-carboxamide + FORMYL-THF-GLU-N <=> 5-Formamido-1-(5-phospho-D-ribosyl)imidazole-4-carboxamide + Tetrahydrofolate  (cytosol)
   Genes: Soil745|Soil745.peg.2969

344. MNXR141852_c
   H2O + Glycine + 5 10 Methylenetetrahydrofolate <=> L-Serine + Tetrahydrofolate  (cytosol)
   Genes: Soil745|Soil745.peg.2481

345. MNXR100142_c
   L-Serine + 5,6,7,8-Tetrahydrofolate <=> 5,10-Methylenetetrahydrofolate + H2O + Glycine  (cytosol)
   Genes: Soil745|Soil745.peg.2481

346. MNXR101702_c
   5,10-Methylenetetrahydrofolate + H2O + 3-Methyl-2-oxobutanoate => 5,6,7,8-Tetrahydrofolate + 2-Dehydropantoate  (cytosol)
   Genes: Soil745|Soil745.peg.4583

347. MNXR99623_c
   10-Formyltetrahydrofolate + N1-(5-Phospho-D-ribosyl)glycinamide <=> H+ + N2-Formyl-N1-(5-phospho-D-ribosyl)glycinamide + 5,6,7,8-Tetrahydrofolate  (cytosol)
   Genes: Soil745|Soil745.peg.2968

348. MNXR138721_c
   H2O + ATP + L-Glutamine + N2-Formyl-N1-(5-phospho-D-ribosyl)glycinamide => 2 H+ + 2-(Formamido)-N1-(5-phospho-D-ribosyl)acetamidine + ADP + L-Glutamate + Phosphate  (cytosol)
   Genes: Soil745|Soil745.peg.2963 and Soil745|Soil745.peg.2964 and Soil745|Soil745.peg.2965

349. MNXR138720_c
   ATP + 2-(Formamido)-N1-(5-phospho-D-ribosyl)acetamidine => 2 H+ + 5-amino-1-(5-phospho-D-ribosyl)imidazole + ADP + Phosphate  (cytosol)
   Genes: Soil745|Soil745.peg.2967

350. MNXR95633_c
   5-amino-1-(5-phospho-D-ribosyl)imidazole + H2O => Glycolaldehyde + 0.5 O2 + 4-Amino-5-hydroxymethyl-2-methylpyrimidine + Phosphate  (cytosol)
   Genes: Soil745|Soil745.peg.61

351. MNXR100060_c
   H2O + Glycolaldehyde + NAD+ => 2 H+ + NADH + Glycolate  (cytosol)
   Genes: Soil745|Soil745.peg.1130 or Soil745|Soil745.peg.3120 or Soil745|Soil745.peg.3665 or Soil745|Soil745.peg.3710

352. MNXR100338_c
   Glycolate + O2 => Hydrogen peroxide + Glyoxylate  (cytosol)
   Genes: Soil745|Soil745.peg.710 or Soil745|Soil745.peg.711

353. MNXR100303_c
   H+ + 2 Glyoxylate => CO2 + 2-Hydroxy-3-oxopropanoate  (cytosol)
   Genes: Soil745|Soil745.peg.265 or (Soil745|Soil745.peg.2029 and Soil745|Soil745.peg.5067)

354. MNXR100682_c
   (R)-Glycerate + NAD+ <=> H+ + NADH + 2-Hydroxy-3-oxopropanoate  (cytosol)
   Genes: Soil745|Soil745.peg.3752

355. MNXR141901_c
   NAD+ + Glycerate <=> H+ + NADH + 2-Hydroxy-3-oxopropanoate  (cytosol)
   Genes: Soil745|Soil745.peg.3752

356. MNXR141902_c
   NADP+ + Glycerate <=> H+ + 2-Hydroxy-3-oxopropanoate + NADPH  (cytosol)
   Genes: Soil745|Soil745.peg.3752

357. MNXR124078_c
   H+ + 2-Hydroxy-3-oxopropanoate + NAD(P)H => (R)-Glycerate + NAD(P)+  (cytosol)
   Genes: Soil745|Soil745.peg.3752

358. MNXR118281_c
   FADH2 + NAD(P)+ <=> 2 H+ + FAD + NAD(P)H  (cytosol)
   Genes: Soil745|Soil745.peg.3075

359. MNXR140138_c
   2 H+ + NAD(P)H + (S)-1-pyrroline-5-carboxylate => L-Proline + NAD(P)+  (cytosol)
   Genes: Soil745|Soil745.peg.191 or Soil745|Soil745.peg.3368 or Soil745|Soil745.peg.5013

360. MNXR103187_c
   L-Proline + FAD <=> 1-Pyrroline-5-carboxylate + FADH2  (cytosol)
   Genes: Soil745|Soil745.peg.2118 or Soil745|Soil745.peg.2278

361. MNXR102302_c
   2 H+ + 1-Pyrroline-5-carboxylate + NADPH => L-Proline + NADP+  (cytosol)
   Genes: Soil745|Soil745.peg.191 or Soil745|Soil745.peg.3368 or Soil745|Soil745.peg.3542 or Soil745|Soil745.peg.5013

362. MNXR103186_c
   L-Proline + 2-Oxoglutarate + O2 => CO2 + Succinate + trans 4 Hydroxy L proline  (cytosol)
   Genes: Soil745|Soil745.peg.1665

363. MNXR103103_c
   Succinate + Propanoyl-CoA => Propionate (n-C3:0) + Succinyl-CoA  (cytosol)
   Genes: Soil745|Soil745.peg.3103

364. MNXR95221_c
   CoA + Propionate (n-C3:0) + ATP => ADP + Propanoyl-CoA + Phosphate  (cytosol)
   Genes: Soil745|Soil745.peg.1778

365. MNXR102416_c
   Propanoyl-CoA + Phosphate => CoA + Propanoyl phosphate  (cytosol)
   Genes: Soil745|Soil745.peg.2525

366. MNXR95897_c
   Propanoyl phosphate + ADP <=> Propionate (n-C3:0) + ATP  (cytosol)
   Genes: Soil745|Soil745.peg.774

367. MNXR95222_c
   CoA + Propionate (n-C3:0) + ATP => Diphosphate + AMP + Propanoyl-CoA  (cytosol)
   Genes: Soil745|Soil745.peg.1778 or Soil745|Soil745.peg.802

368. MNXR101662_c
   CoA + 3 Oxo 2 methylpropanoate + NAD+ <=> NADH + CO2 + Propanoyl-CoA  (cytosol)
   Genes: Soil745|Soil745.peg.97 or Soil745|Soil745.peg.1591

369. MNXR106752_c
   CoA + ATP + Propionate <=> ADP + Propanoyl-CoA + Phosphate  (cytosol)
   Genes: Soil745|Soil745.peg.802

370. MNXR123152_c
   Succinate + Propanoyl-CoA <=> Propionate + Succinyl-CoA  (cytosol)
   Genes: Soil745|Soil745.peg.3103

371. MNXR106946_c
   ATP + Propionate <=> Propanoyl phosphate + ADP  (cytosol)
   Genes: Soil745|Soil745.peg.774

372. MNXR106753_c
   CoA + ATP + Propionate => Diphosphate + AMP + Propanoyl-CoA  (cytosol)
   Genes: Soil745|Soil745.peg.802

373. MNXR114302_c
   Propanoyl-CoA + Enzyme N6-(dihydrolipoyl)lysine <=> CoA + Enzyme N6-(S-propyldihydrolipoyl)lysine  (cytosol)
   Genes: Soil745|Soil745.peg.3786 or Soil745|Soil745.peg.343 or Soil745|Soil745.peg.3394

374. MNXR114301_c
   2-(alpha-Hydroxypropyl)thiamine diphosphate + Enzyme N6-(lipoyl)lysine <=> Enzyme N6-(S-propyldihydrolipoyl)lysine + Thiamine diphosphate  (cytosol)
   Genes: Soil745|Soil745.peg.3396 or Soil745|Soil745.peg.4166 or Soil745|Soil745.peg.342 or Soil745|Soil745.peg.3785 or Soil745|Soil745.peg.3395 or Soil745|Soil745.peg.4165 or Soil745|Soil745.peg.1773

375. MNXR104756_c
   H2O + Thiamine diphosphate => H+ + Thiamin monophosphate + Phosphate  (cytosol)
   Genes: Soil745|Soil745.peg.2231

376. MNXR104907_c
   ATP + Thiamin monophosphate => Thiamine diphosphate + ADP  (cytosol)

377. MNXR142260_c
   Lipoamide + 2 Methyl 1 hydroxypropyl TPP <=> Thiamine diphosphate + S 2 Methylpropionyl dihydrolipoamide  (cytosol)
   Genes: Soil745|Soil745.peg.341 or Soil745|Soil745.peg.3396 or (Soil745|Soil745.peg.4166 and Soil745|Soil745.peg.3395) or Soil745|Soil745.peg.342 or Soil745|Soil745.peg.4165

378. MNXR102429_c
   Lipoamide + 2 Hydroxyethyl ThPP <=> Thiamine diphosphate + S-Acetyldihydrolipoamide  (cytosol)
   Genes: Soil745|Soil745.peg.3785 and Soil745|Soil745.peg.3784

379. MNXR102421_c
   Thiamine diphosphate + Acetaldehyde <=> 2 Hydroxyethyl ThPP  (cytosol)
   Genes: Soil745|Soil745.peg.185

380. MNXR107912_c
   Thiamine diphosphate + ALCTT <=> 2 Hydroxyethyl ThPP + Pyruvate  (cytosol)
   Genes: Soil745|Soil745.peg.663 and Soil745|Soil745.peg.662

381. MNXR134462_c
   2-Oxobutanoate + 2 Hydroxyethyl ThPP <=> 2 Aceto 2 hydroxybutanoate + Thiamine diphosphate  (cytosol)
   Genes: Soil745|Soil745.peg.662 and Soil745|Soil745.peg.663

382. MNXR134507_c
   2 Aceto 2 hydroxybutanoate <=> R 3 Hydroxy 3 methyl 2 oxopentanoate  (cytosol)
   Genes: Soil745|Soil745.peg.661

383. MNXR134506_c
   2 3 Dihydroxy 3 methylvalerate + NADP+ <=> H+ + R 3 Hydroxy 3 methyl 2 oxopentanoate + NADPH  (cytosol)
   Genes: Soil745|Soil745.peg.661

384. MNXR100903_c
   (S)-2-Aceto-2-hydroxybutanoate <=> R 3 Hydroxy 3 methyl 2 oxopentanoate  (cytosol)
   Genes: Soil745|Soil745.peg.661

385. MNXR100905_c
   (R)-2,3-Dihydroxy-3-methylpentanoate + NADP+ <=> H+ + R 3 Hydroxy 3 methyl 2 oxopentanoate + NADPH  (cytosol)
   Genes: Soil745|Soil745.peg.661

386. MNXR105357_c
   Lipoamide + 3 Carboxy 1 hydroxypropyl ThPP <=> Thiamine diphosphate + S Succinyldihydrolipoamide  (cytosol)
   Genes: Soil745|Soil745.peg.1370

387. MNXR142263_c
   H+ + Thiamine diphosphate + (S)-3-Methyl-2-oxopentanoate => CO2 + 2 Methyl 1 hydroxybutyl TPP  (cytosol)
   Genes: Soil745|Soil745.peg.342 or Soil745|Soil745.peg.4165 or (Soil745|Soil745.peg.3395 and Soil745|Soil745.peg.4166) or Soil745|Soil745.peg.3396 or Soil745|Soil745.peg.341

388. MNXR142264_c
   Lipoamide + 2 Methyl 1 hydroxybutyl TPP <=> Thiamine diphosphate + S 2 Methylbutanoyl dihydrolipoamide E  (cytosol)
   Genes: Soil745|Soil745.peg.4166 or Soil745|Soil745.peg.341 or (Soil745|Soil745.peg.3396 and Soil745|Soil745.peg.4165) or Soil745|Soil745.peg.342 or Soil745|Soil745.peg.3395

389. MNXR142262_c
   Lipoamide + 3 Methyl 1 hydroxybutyl TPP <=> S 3 Methylbutanoyl dihydrolipoamide E + Thiamine diphosphate  (cytosol)
   Genes: Soil745|Soil745.peg.3395 or Soil745|Soil745.peg.4165 or (Soil745|Soil745.peg.342 and Soil745|Soil745.peg.3396) or Soil745|Soil745.peg.341 or Soil745|Soil745.peg.4166

390. MNXR142209_c
   Dihydrolipoamide + Isovaleryl-CoA <=> CoA + S 3 Methylbutanoyl dihydrolipoamide E  (cytosol)
   Genes: Soil745|Soil745.peg.343 or Soil745|Soil745.peg.3394

391. MNXR107132_c
   4-Methyl-2-oxopentanoate + Enzyme N6-(lipoyl)lysine <=> CO2 + S 3 Methylbutanoyl dihydrolipoamide E  (cytosol)
   Genes: Soil745|Soil745.peg.3396 or Soil745|Soil745.peg.4166 or Soil745|Soil745.peg.342 or Soil745|Soil745.peg.3785 or Soil745|Soil745.peg.3395 or Soil745|Soil745.peg.4165 or Soil745|Soil745.peg.1773

392. MNXR108654_c
   Isovaleryl-CoA + Enzyme N6-(dihydrolipoyl)lysine <=> CoA + S 3 Methylbutanoyl dihydrolipoamide E  (cytosol)
   Genes: Soil745|Soil745.peg.3786 or Soil745|Soil745.peg.343 or Soil745|Soil745.peg.3394

393. MNXR138867_c
   Thiamin + ATP <=> H+ + AMP + Thiamine diphosphate  (cytosol)
   Genes: Soil745|Soil745.peg.2850

394. MNXR102428_c
   H+ + Pyruvate + Thiamine diphosphate => CO2 + 2 Hydroxyethyl ThPP  (cytosol)
   Genes: Soil745|Soil745.peg.185 or (Soil745|Soil745.peg.663 and Soil745|Soil745.peg.662) or (Soil745|Soil745.peg.3784 and Soil745|Soil745.peg.3785)

395. MNXR117600_c
   2 2 Hydroxyethyl ThPP + a [pyruvate dehydrogenase E2 protein] N6-lipoyl-L-lysine => Thiamine diphosphate + a [pyruvate dehydrogenase E2 protein] N6-S-acetyldihydrolipoyl-L-lysine  (cytosol)
   Genes: Soil745|Soil745.peg.341 or Soil745|Soil745.peg.3784 or Soil745|Soil745.peg.342 or Soil745|Soil745.peg.3785 or Soil745|Soil745.peg.3395 or Soil745|Soil745.peg.4165

396. MNXR142259_c
   H+ + 3-Methyl-2-oxobutanoate + Thiamine diphosphate => CO2 + 2 Methyl 1 hydroxypropyl TPP  (cytosol)
   Genes: Soil745|Soil745.peg.3395 or Soil745|Soil745.peg.342 or (Soil745|Soil745.peg.4165 and Soil745|Soil745.peg.4166) or Soil745|Soil745.peg.3396 or Soil745|Soil745.peg.341

397. MNXR142261_c
   H+ + Thiamine diphosphate + 4-Methyl-2-oxopentanoate => CO2 + 3 Methyl 1 hydroxybutyl TPP  (cytosol)
   Genes: Soil745|Soil745.peg.341 or Soil745|Soil745.peg.3396 or (Soil745|Soil745.peg.4166 and Soil745|Soil745.peg.4165) or Soil745|Soil745.peg.342 or Soil745|Soil745.peg.3395

398. MNXR105310_c
   H+ + 2-Oxoglutarate + Thiamine diphosphate => CO2 + 3 Carboxy 1 hydroxypropyl ThPP  (cytosol)
   Genes: Soil745|Soil745.peg.1370

399. MNXR95883_c
   (S)-2-Acetolactate + Thiamine diphosphate <=> 2 2 Hydroxyethyl ThPP + Pyruvate  (cytosol)
   Genes: Soil745|Soil745.peg.663 or Soil745|Soil745.peg.662

400. MNXR95215_c
   2-Oxobutanoate + 2 2 Hydroxyethyl ThPP <=> (S)-2-Aceto-2-hydroxybutanoate + Thiamine diphosphate  (cytosol)
   Genes: Soil745|Soil745.peg.663 or Soil745|Soil745.peg.662

401. MNXR101698_c
   Thiamine diphosphate + 4-Methyl-2-oxopentanoate => CO2 + 3-Methyl-1-hydroxybutyl-ThPP  (cytosol)
   Genes: Soil745|Soil745.peg.3396 or Soil745|Soil745.peg.4166 or Soil745|Soil745.peg.342 or Soil745|Soil745.peg.3785 or Soil745|Soil745.peg.3395 or Soil745|Soil745.peg.4165 or Soil745|Soil745.peg.1773

402. MNXR111209_c
   3-Methyl-1-hydroxybutyl-ThPP + Enzyme N6-(lipoyl)lysine => S 3 Methylbutanoyl dihydrolipoamide E + Thiamine diphosphate  (cytosol)
   Genes: Soil745|Soil745.peg.3396 or Soil745|Soil745.peg.4166 or Soil745|Soil745.peg.342 or Soil745|Soil745.peg.3785 or Soil745|Soil745.peg.3395 or Soil745|Soil745.peg.4165 or Soil745|Soil745.peg.1773

403. MNXR101697_c
   Thiamine diphosphate + (S)-3-Methyl-2-oxopentanoate => CO2 + 2-Methyl-1-hydroxybutyl-ThPP  (cytosol)
   Genes: Soil745|Soil745.peg.3396 or Soil745|Soil745.peg.4166 or Soil745|Soil745.peg.342 or Soil745|Soil745.peg.3785 or Soil745|Soil745.peg.3395 or Soil745|Soil745.peg.4165 or Soil745|Soil745.peg.1773

404. MNXR111210_c
   2-Methyl-1-hydroxybutyl-ThPP + Enzyme N6-(lipoyl)lysine => Thiamine diphosphate + S 2 Methylbutanoyl dihydrolipoamide E  (cytosol)
   Genes: Soil745|Soil745.peg.3396 or Soil745|Soil745.peg.4166 or Soil745|Soil745.peg.342 or Soil745|Soil745.peg.3785 or Soil745|Soil745.peg.3395 or Soil745|Soil745.peg.4165 or Soil745|Soil745.peg.1773

405. MNXR114300_c
   2-Oxobutanoate + Thiamine diphosphate <=> CO2 + 2-(alpha-Hydroxypropyl)thiamine diphosphate  (cytosol)
   Genes: Soil745|Soil745.peg.3396 or Soil745|Soil745.peg.4166 or Soil745|Soil745.peg.342 or Soil745|Soil745.peg.3785 or Soil745|Soil745.peg.3395 or Soil745|Soil745.peg.4165 or Soil745|Soil745.peg.1773

406. MNXR135216_c
   Dihydrolipoamide + 2-Methylbutanoyl-CoA <=> CoA + S 2 Methylbutanoyl dihydrolipoamide E  (cytosol)
   Genes: Soil745|Soil745.peg.343 or Soil745|Soil745.peg.3394

407. MNXR108002_c
   (S)-2-Methylbutanoyl-CoA + Enzyme N6-(dihydrolipoyl)lysine <=> CoA + S 2 Methylbutanoyl dihydrolipoamide E  (cytosol)
   Genes: Soil745|Soil745.peg.3786 or Soil745|Soil745.peg.343 or Soil745|Soil745.peg.3394

408. MNXR108745_c
   (S)-3-Methyl-2-oxopentanoate + Enzyme N6-(lipoyl)lysine <=> CO2 + S 2 Methylbutanoyl dihydrolipoamide E  (cytosol)
   Genes: Soil745|Soil745.peg.3396 or Soil745|Soil745.peg.4166 or Soil745|Soil745.peg.342 or Soil745|Soil745.peg.3785 or Soil745|Soil745.peg.3395 or Soil745|Soil745.peg.4165 or Soil745|Soil745.peg.1773